TCA cycle I (prokaryotic) in an organism or community that the file does not name
Subsystem of output_pathwaytools_ec042 (PaulineGHG/aucomana), a genome-scale metabolic model of an organism or community that the file does not name. It holds 10 reactions and 16 genes.

1. fumarate hydratase class I, anaerobic (FUMHYDR-RXN)
   (S)-malate <=> H2O + fumarate  (cytosol)
   Genes: (EC042_1779) or (EC042_0749) or (EC042_1780) or (EC042_4487)

2. fumarate reductase (RXN-14971)
   an electron-transfer quinone + succinate <=> an electron-transfer quinol + fumarate  (cytosol)
   Genes: (EC042_4629) or (EC042_4630)

3. malate:quinone oxidoreductase (MALATE-DEHYDROGENASE-ACCEPTOR-RXN)
   an electron-transfer quinone + (S)-malate <=> an electron-transfer quinol + oxaloacetate  (cytosol)
   Genes: EC042_2451

4. citrate synthase (CITSYN-RXN)
   acetyl-CoA + H2O + oxaloacetate => citrate + CoA + H+  (cytosol)
   Genes: EC042_0737

5. aconitate hydratase 1 (citrate hydro-lyase 1) (ACONITATEDEHYDR-RXN)
   citrate <=> cis-aconitate + H2O  (cytosol)
   Genes: (EC042_0790) or (EC042_1401) or (EC042_0117)

6. cis-aconitate hydratase (ACONITATEHYDR-RXN)
   cis-aconitate + H2O <=> D-threo-isocitrate  (cytosol)
   Genes: (EC042_0790) or (EC042_1401) or (EC042_0117)

7. isocitrate dehydrogenase [NADP] (ISOCITDEH-RXN)
   D-threo-isocitrate + NADP+ <=> 2-oxoglutarate + CO2 + NADPH  (cytosol)
   Genes: EC042_1207

8. 2-oxoglutarate dehydrogenase complex (2OXOGLUTARATEDEH-RXN)
   2-oxoglutarate + CoA + NAD+ => succinyl-CoA + CO2 + NADH  (cytosol)
   Genes: EC042_0743

9. succinyl-CoA synthetase beta chain (SUCCCOASYN-RXN)
   succinate + CoA + ATP <=> succinyl-CoA + ADP + phosphate  (cytosol)
   Genes: EC042_0745

10. NAD-dependent malic enzyme (MALATE-DEH-RXN)
   (S)-malate + NAD+ <=> oxaloacetate + NADH + H+  (cytosol)
   Genes: (EC042_3521) or (EC042_1612)

Genes: EC042_0743, EC042_0790, EC042_1401, EC042_0117, EC042_0737, EC042_1779, EC042_0749, EC042_1780, EC042_4487, EC042_1207, EC042_3521, EC042_1612, EC042_2451, EC042_4629, EC042_4630, EC042_0745